Transport in Granulicella mallensis MP5ACTX8
Subsystem of KBase model GCF_000178955.2, a genome-scale metabolic model of Granulicella mallensis MP5ACTX8. It holds 49 reactions and 36 genes.
The model file names no subsystems; reactions are grouped by the subsystem or pathway that their identifiers have in BiGG, VMH, KEGG or MetaCyc, so a group may be only a fragment of its pathway.

1. Lead (Pb+2) ABC transporter (rxn10344_c0)
   H2O [cytosol] + ATP [cytosol] + Pb [cytosol] => ADP [cytosol] + Phosphate [cytosol] + H+ [cytosol] + Pb [extracellular space]
   Genes: ACIX8_RS13970 and ACIX8_RS01325

2. oligopeptide-transporting ATPase (rxn05542_c0), EC 3.6.3.23, 3.A.1.5.-
   H2O [cytosol] + ATP [cytosol] + L-alanylglycine [extracellular space] => ADP [cytosol] + Phosphate [cytosol] + H+ [cytosol] + L-alanylglycine [cytosol]
   Genes: ACIX8_RS02065 or ACIX8_RS21940 or ACIX8_RS16915

3. Dipeptide transport via ABC system (ala-thr) (rxn05545_c0), EC 3.A.1.5.-
   H2O [cytosol] + ATP [cytosol] + ala-L-Thr-L [extracellular space] => ADP [cytosol] + Phosphate [cytosol] + H+ [cytosol] + ala-L-Thr-L [cytosol]
   Genes: ACIX8_RS02065 or ACIX8_RS21940 or ACIX8_RS16915

4. phosphate ABC transporter permease protein (rxn11268_c0)
   PPi [cytosol] + H+ [cytosol] => PPi [extracellular space] + H+ [extracellular space]
   Genes: ACIX8_RS22480

5. Dipeptide transport via ABC system (ala-glu) (rxn05541_c0), EC 3.A.1.5.-
   H2O [cytosol] + ATP [cytosol] + ala-L-glu-L [extracellular space] => ADP [cytosol] + Phosphate [cytosol] + H+ [cytosol] + ala-L-glu-L [cytosol]
   Genes: ACIX8_RS02065 or ACIX8_RS21940 or ACIX8_RS16915

6. oligopeptide-transporting ATPase (rxn05539_c0), EC 3.6.3.23, 3.A.1.5.-
   H2O [cytosol] + ATP [cytosol] + Cys-Gly [extracellular space] => ADP [cytosol] + Phosphate [cytosol] + H+ [cytosol] + Cys-Gly [cytosol]
   Genes: ACIX8_RS02065 or ACIX8_RS21940 or ACIX8_RS16915

7. Ammonia transport via diffusion (rxn05466_c0)
   NH3 [extracellular space] <=> NH3 [cytosol]
   Genes: ACIX8_RS16460 and ACIX8_RS21340

8. oligopeptide-transporting ATPase (rxn05535_c0), EC 3.6.3.23, 3.A.1.5.-
   H2O [cytosol] + ATP [cytosol] + Gly-Met [extracellular space] => ADP [cytosol] + Phosphate [cytosol] + H+ [cytosol] + Gly-Met [cytosol]
   Genes: ACIX8_RS02065 or ACIX8_RS21940 or ACIX8_RS16915

9. cytochrome oxidase bo3 (ubiquinol-8: 2.5 protons) (rxn10113_c0)
   0.5 O2 [cytosol] + 2.5 H+ [cytosol] + Ubiquinol-8 [cytosol] => H2O [cytosol] + 2.5 H+ [extracellular space] + Ubiquinone-8 [cytosol]
   Genes: (ACIX8_RS14080 and ACIX8_RS14085) or ACIX8_RS06445 or (ACIX8_RS14370 and ACIX8_RS14365)

10. oligopeptide-transporting ATPase (rxn05533_c0), EC 3.6.3.23, 3.A.1.5.-
   H2O [cytosol] + ATP [cytosol] + ala-L-asp-L [extracellular space] => ADP [cytosol] + Phosphate [cytosol] + H+ [cytosol] + ala-L-asp-L [cytosol]
   Genes: ACIX8_RS02065 or ACIX8_RS21940 or ACIX8_RS16915

11. Gly-Phe ABC transporters (rxn12850_c0), EC 3.A.1.5.-
   H2O [cytosol] + ATP [cytosol] + Gly-Phe [extracellular space] => ADP [cytosol] + Phosphate [cytosol] + H+ [cytosol] + Gly-Phe [cytosol]
   Genes: ACIX8_RS02065 or ACIX8_RS21940 or ACIX8_RS16915

12. Butyro-betaine ABC transport (rxn05193_c0)
   H2O [cytosol] + ATP [cytosol] + Butyro-betaine [extracellular space] => ADP [cytosol] + Phosphate [cytosol] + H+ [cytosol] + Butyro-betaine [cytosol]
   Genes: ACIX8_RS07685

13. Gly-Cys ABC transporters (rxn12848_c0), EC 3.A.1.5.-
   H2O [cytosol] + ATP [cytosol] + Gly-Cys [extracellular space] => ADP [cytosol] + Phosphate [cytosol] + H+ [cytosol] + Gly-Cys [cytosol]
   Genes: ACIX8_RS02065 or ACIX8_RS21940 or ACIX8_RS16915

14. oligopeptide-transporting ATPase (rxn05547_c0), EC 3.6.3.23, 3.A.1.5.-
   H2O [cytosol] + ATP [cytosol] + Gly-Gln [extracellular space] => ADP [cytosol] + Phosphate [cytosol] + H+ [cytosol] + Gly-Gln [cytosol]
   Genes: ACIX8_RS02065 or ACIX8_RS21940 or ACIX8_RS16915

15. allantoin transport in via proton symport (rxn05682_c0)
   H+ [extracellular space] + Allantoin [extracellular space] <=> H+ [cytosol] + Allantoin [cytosol]
   Genes: ACIX8_RS13340

16. cytosine transport in via proton symport (rxn05527_c0)
   H+ [extracellular space] + Cytosine [extracellular space] <=> H+ [cytosol] + Cytosine [cytosol]
   Genes: ACIX8_RS13340

17. D-galactonate transport via proton symport, reversible (rxn10160_c0)
   H+ [extracellular space] + D-Galactonate [extracellular space] <=> H+ [cytosol] + D-Galactonate [cytosol]
   Genes: ACIX8_RS17345

18. Mg2+-importing ATPase (rxn10571_c0), EC 3.6.3.2, 7.2.2.m
   H2O [cytosol] + ATP [cytosol] + Mg [extracellular space] => ADP [cytosol] + Phosphate [cytosol] + H+ [cytosol] + Mg [cytosol]

19. Thiamine transporter (rxn09657_c0)
   H+ [extracellular space] + Thiamin [extracellular space] <=> H+ [cytosol] + Thiamin [cytosol]
   Genes: ACIX8_RS13340

20. Arsenate transporter (rxn05506_c0)
   Arsenate [cytosol] => Arsenate [extracellular space]
   Genes: ACIX8_RS22345

21. Inorganic phosphate transporter (rxn05312_c0), EC 2.A.20.-.-
   Phosphate [cytosol] + H+ [cytosol] => Phosphate [extracellular space] + H+ [extracellular space]
   Genes: ACIX8_RS22480

22. ZN2t4 (rxn05315_c0)
   Zn2+ [cytosol] + H+ [extracellular space] + K+ [extracellular space] <=> Zn2+ [extracellular space] + H+ [cytosol] + K+ [cytosol]
   Genes: ACIX8_RS00065

23. Gly-Try ABC transporters (rxn12851_c0), EC 3.A.1.5.-
   H2O [cytosol] + ATP [cytosol] + Gly-Tyr [extracellular space] => ADP [cytosol] + Phosphate [cytosol] + H+ [cytosol] + Gly-Tyr [cytosol]
   Genes: ACIX8_RS02065 or ACIX8_RS21940 or ACIX8_RS16915

24. Proton sodium antiport (rxn05209_c0)
   H+ [cytosol] + Na+ [extracellular space] <=> H+ [extracellular space] + Na+ [cytosol]
   Genes: (ACIX8_RS09820 and ACIX8_RS00425) or (ACIX8_RS09820 and ACIX8_RS00425)

25. arsenobetaine transport in via ABC system (rxn05504_c0)
   H2O [cytosol] + ATP [cytosol] + ARSENOBETAINE [extracellular space] => ADP [cytosol] + Phosphate [cytosol] + H+ [cytosol] + ARSENOBETAINE [cytosol]
   Genes: ACIX8_RS07685

26. chlorideion transport out via diffusion (rxn10473_c0)
   Cl- [cytosol] <=> Cl- [extracellular space]
   Genes: ACIX8_RS14680 and ACIX8_RS06245

27. oligopeptide-transporting ATPase (rxn05544_c0), EC 3.6.3.23, 3.A.1.5.-
   H2O [cytosol] + ATP [cytosol] + Ala-Leu [extracellular space] => ADP [cytosol] + Phosphate [cytosol] + H+ [cytosol] + Ala-Leu [cytosol]
   Genes: ACIX8_RS02065 or ACIX8_RS21940 or ACIX8_RS16915

28. cadminum transport out via antiport (rxn05517_c0)
   H+ [extracellular space] + K+ [extracellular space] + Cd2+ [cytosol] <=> H+ [cytosol] + K+ [cytosol] + Cd2+ [extracellular space]
   Genes: ACIX8_RS00065

29. oligopeptide-transporting ATPase (rxn05537_c0), EC 3.6.3.23
   H2O [cytosol] + ATP [cytosol] + gly-asp-L [extracellular space] => ADP [cytosol] + Phosphate [cytosol] + H+ [cytosol] + gly-asp-L [cytosol]
   Genes: ACIX8_RS02065 or ACIX8_RS21940 or ACIX8_RS16915

30. nitrate transport in via proton symport (rxn05627_c0)
   H+ [extracellular space] + Nitrate [extracellular space] <=> H+ [cytosol] + Nitrate [cytosol]
   Genes: ACIX8_RS04450 and ACIX8_RS10765

31. Hypoxanthine ion-coupled transport (rxn05201_c0)
   H+ [extracellular space] + HYXN [extracellular space] <=> H+ [cytosol] + HYXN [cytosol]
   Genes: ACIX8_RS00990

32. Dipeptide transport via ABC system (gly-pro-L) (rxn05538_c0), EC 3.A.1.5.-
   H2O [cytosol] + ATP [cytosol] + gly-pro-L [extracellular space] => ADP [cytosol] + Phosphate [cytosol] + H+ [cytosol] + gly-pro-L [cytosol]
   Genes: ACIX8_RS02065 or ACIX8_RS21940 or ACIX8_RS16915

33. sulfate transport in via proton symport (rxn05651_c0), EC 2.A.53.-.-
   Sulfate [extracellular space] + H+ [extracellular space] <=> Sulfate [cytosol] + H+ [cytosol]
   Genes: ACIX8_RS15250

34. cytochrome-c oxidase (H+/e- = 2) (rxn10043_c0), EC 1.9.3.1
   0.5 O2 [cytosol] + 6 H+ [cytosol] + 2 Cytochrome c2+ [cytosol] <=> H2O [cytosol] + 4 H+ [extracellular space] + 2 Cytochrome c3+ [cytosol]
   Genes: ACIX8_RS06725 and ACIX8_RS00930 and ACIX8_RS00925 and ACIX8_RS00920 and ACIX8_RS06730 and ACIX8_RS14345 and ACIX8_RS14350 and ACIX8_RS14340

35. Gly-Leu ABC transporters (rxn12849_c0), EC 3.A.1.5.-
   H2O [cytosol] + ATP [cytosol] + Gly-Leu [extracellular space] => ADP [cytosol] + Phosphate [cytosol] + H+ [cytosol] + Gly-Leu [cytosol]
   Genes: ACIX8_RS02065 or ACIX8_RS21940 or ACIX8_RS16915

36. Biotin ABC transporter (rxn05223_c0)
   H2O [cytosol] + ATP [cytosol] + BIOT [extracellular space] => ADP [cytosol] + Phosphate [cytosol] + H+ [cytosol] + BIOT [cytosol]
   Genes: ACIX8_RS11320

37. O2 transport via diffusion (rxn05468_c0)
   O2 [extracellular space] <=> O2 [cytosol]

38. Dipeptide transport via ABC system (gly-glu) (rxn05534_c0)
   H2O [cytosol] + ATP [cytosol] + gly-glu-L [extracellular space] => ADP [cytosol] + Phosphate [cytosol] + H+ [cytosol] + gly-glu-L [cytosol]
   Genes: ACIX8_RS02065 or ACIX8_RS21940 or ACIX8_RS16915

39. oligopeptide-transporting ATPase (rxn05540_c0), EC 3.6.3.23, 3.A.1.5.-
   H2O [cytosol] + ATP [cytosol] + Ala-Gln [extracellular space] => ADP [cytosol] + Phosphate [cytosol] + H+ [cytosol] + Ala-Gln [cytosol]
   Genes: ACIX8_RS02065 or ACIX8_RS21940 or ACIX8_RS16915

40. Uracil permease (rxn05197_c0), EC 2.A.40.-.-
   H+ [extracellular space] + Uracil [extracellular space] <=> H+ [cytosol] + Uracil [cytosol]
   Genes: ACIX8_RS13340

41. Dipeptide transport via ABC system (met-ala) (rxn05536_c0), EC 3.A.1.5.-
   H2O [cytosol] + ATP [cytosol] + met-L-ala-L [extracellular space] => ADP [cytosol] + Phosphate [cytosol] + H+ [cytosol] + met-L-ala-L [cytosol]
   Genes: ACIX8_RS02065 or ACIX8_RS21940 or ACIX8_RS16915

42. Dipeptide transport via ABC system (gly-asn) (rxn05546_c0), EC 3.A.1.5.-
   H2O [cytosol] + ATP [cytosol] + gly-asn-L [extracellular space] => ADP [cytosol] + Phosphate [cytosol] + H+ [cytosol] + gly-asn-L [cytosol]
   Genes: ACIX8_RS02065 or ACIX8_RS21940 or ACIX8_RS16915

43. oligopeptide-transporting ATPase (rxn05543_c0), EC 3.6.3.23, 3.A.1.5.-
   H2O [cytosol] + ATP [cytosol] + Ala-His [extracellular space] => ADP [cytosol] + Phosphate [cytosol] + H+ [cytosol] + Ala-His [cytosol]
   Genes: ACIX8_RS02065 or ACIX8_RS21940 or ACIX8_RS16915

44. CO2 transporter via diffusion (rxn05467_c0)
   CO2 [extracellular space] <=> CO2 [cytosol]

45. cobalt transport in/out via permease (no H+) (rxn10474_c0)
   Co2+ [extracellular space] => Co2+ [cytosol]

46. Copper transport via ABC system (rxn10481_c0)
   H2O [cytosol] + ATP [cytosol] + Cu2+ [extracellular space] => ADP [cytosol] + Phosphate [cytosol] + Cu2+ [cytosol] + H+ [cytosol]
   Genes: ACIX8_RS13970 and ACIX8_RS01325

47. Copper-transporting ATPase (rxn05528_c0), EC 3.6.3.-, 3.6.3.4, 3.A.3.-.-
   H2O [cytosol] + ATP [cytosol] + Cu2+ [cytosol] => ADP [cytosol] + Phosphate [cytosol] + Cu2+ [extracellular space] + H+ [cytosol]
   Genes: ACIX8_RS13970 and ACIX8_RS01325

48. EX_pro_L_e (rxn10945_c0)
   L-Proline [cytosol] <=> L-Proline [extracellular space]
   Genes: ACIX8_RS04810

49. L-proline transport in via proton symport (rxn05638_c0)
   H+ [extracellular space] + L-Proline [extracellular space] <=> H+ [cytosol] + L-Proline [cytosol]
   Genes: ACIX8_RS04810